One subsystem of AGORA2 Pseudomonas aeruginosa MSH 10, a genome-scale metabolic model of Pseudomonas aeruginosa MSH 10, version 2.01: 387 reactions (part 2 of 2).
Reactions are grouped by the subsystem they have in other AGORA2 strains.

- Glycylproline [extracellular] <-> Glycylproline [periplasm]. Glycylproline diffusion extracellular to periplasm, no gene assigned.
- ATP [cytoplasm] + Glycylproline [periplasm] + Water [cytoplasm] -> ADP [cytoplasm] + Glycylproline [cytoplasm] + proton [cytoplasm] + hydrogenphosphate [cytoplasm]. Glycyl-L-proline transport via ABC system, periplasmatic, no gene assigned.
- Glycyl-L-tyrosine [extracellular] <-> Glycyl-L-tyrosine [periplasm]. Glycyl-L-tyrosine diffusion extracellular to periplasm, no gene assigned.
- ATP [cytoplasm] + Glycyl-L-tyrosine [periplasm] + Water [cytoplasm] -> ADP [cytoplasm] + Glycyl-L-tyrosine [cytoplasm] + proton [cytoplasm] + hydrogenphosphate [cytoplasm]. Glycyl-L-tyrosine transport via ABC system, periplasmatic, no gene assigned.
- Glycine [extracellular] <-> Glycine [periplasm]. Glycine diffusion extracellular to periplasm, no gene assigned.
- Glycine [periplasm] + proton [periplasm] <-> Glycine [cytoplasm] + proton [cytoplasm]. Glycine Reversible Transport via Proton Symport, periplasmatic, no gene assigned.
- Water [extracellular] <-> Water [periplasm]. Water diffusion extracellular to periplasm, no gene assigned.
- Water [periplasm] <-> Water [cytoplasm]. H2O Transport via Diffusion, periplasmatic, no gene assigned.
- Malonate [extracellular] <-> Malonate [periplasm]. Malonate diffusion extracellular to periplasm, no gene assigned.
- Malonate [periplasm] + Sodium [periplasm] <-> Malonate [cytoplasm] + Sodium [cytoplasm]. Transport of malonate [extraorganism-cytosol](secondary symport), periplasmatic, no gene assigned.
- Hexadecanoate (n-C16:0) [extracellular] <-> Hexadecanoate (n-C16:0) [periplasm]. Hexadecanoate (n-C16:0) diffusion extracellular to periplasm, no gene assigned.
- proton [periplasm] + Hexadecanoate (n-C16:0) [periplasm] -> proton [cytoplasm] + Hexadecanoate (n-C16:0) [cytoplasm]. Hexadecanoate transport via proton symport, periplasmatic, no gene assigned.
- hexanesulfonate [extracellular] <-> hexanesulfonate [periplasm]. hexanesulfonate diffusion extracellular to periplasm, no gene assigned.
- ATP [cytoplasm] + Water [cytoplasm] + hexanesulfonate [periplasm] -> ADP [cytoplasm] + proton [cytoplasm] + hexanesulfonate [cytoplasm] + hydrogenphosphate [cytoplasm]. hexanesulfonate transport via ABC system, periplasmatic, no gene assigned.
- ATP [cytoplasm] + Water [cytoplasm] + Hg2+ [cytoplasm] -> ADP [cytoplasm] + proton [cytoplasm] + Hg2+ [periplasm] + hydrogenphosphate [cytoplasm]. Mercury (Hg+2) ABC transporter, periplasmatic, no gene assigned.
- Hg2+ [extracellular] <-> Hg2+ [periplasm]. Hg2+ diffusion extracellular to periplasm, no gene assigned.
- L-histidine [extracellular] <-> L-histidine [periplasm]. L-histidine diffusion extracellular to periplasm, no gene assigned.
- L-histidine [cytoplasm] <-> L-histidine [periplasm]. Transport of L-Histidine by Y+ Transporter, periplasmatic, no gene assigned.
- ATP [cytoplasm] + Water [cytoplasm] + L-histidine [periplasm] -> ADP [cytoplasm] + proton [cytoplasm] + L-histidine [cytoplasm] + hydrogenphosphate [cytoplasm]. L-histidine transport via ABC system, periplasmatic (EC 3.6.3.21), no gene assigned.
- proton [periplasm] + L-histidine [periplasm] -> proton [cytoplasm] + L-histidine [cytoplasm]. L histidine transport in via proton symport, periplasmatic, no gene assigned.
- Hypoxanthine [extracellular] <-> Hypoxanthine [periplasm]. Hypoxanthine diffusion extracellular to periplasm, no gene assigned.
- Hypoxanthine [periplasm] <-> Hypoxanthine [cytoplasm]. Hypoxanthine Transport, periplasmatic, no gene assigned.
- proton [extracellular] <-> proton [periplasm]. proton diffusion extracellular to periplasm, no gene assigned.
- L-isoleucine [extracellular] <-> L-isoleucine [periplasm]. L-isoleucine diffusion extracellular to periplasm, no gene assigned.
- ATP [cytoplasm] + Water [cytoplasm] + L-isoleucine [periplasm] -> ADP [cytoplasm] + proton [cytoplasm] + L-isoleucine [cytoplasm] + hydrogenphosphate [cytoplasm]. L-isoleucine transport via ABC system, periplasmatic, no gene assigned.
- proton [periplasm] + L-isoleucine [periplasm] <-> proton [cytoplasm] + L-isoleucine [cytoplasm]. L-isoleucine reversible transport via proton symport, periplasmatic, no gene assigned.
- L-isoleucine [periplasm] + Sodium [periplasm] -> L-isoleucine [cytoplasm] + Sodium [cytoplasm]. Transport of L-Isoleucine  via Sodium Symport, periplasmatic, no gene assigned.
- Isethionic acid [extracellular] <-> Isethionic acid [periplasm]. Isethionic acid diffusion extracellular to periplasm, no gene assigned.
- ATP [cytoplasm] + Water [cytoplasm] + Isethionic acid [periplasm] -> ADP [cytoplasm] + proton [cytoplasm] + Isethionic acid [cytoplasm] + hydrogenphosphate [cytoplasm]. isethionate transport via ABC system, periplasmatic, no gene assigned.
- Isoniazid [extracellular] <-> Isoniazid [periplasm]. Isoniazid diffusion extracellular to periplasm, no gene assigned.
- Isoniazid [periplasm] <-> Isoniazid [cytoplasm]. Isoniazid permease, periplasmatic, no gene assigned.
- Isobutyrate, 2-Methylpropanoate [extracellular] <-> Isobutyrate, 2-Methylpropanoate [periplasm]. Isobutyrate, 2-Methylpropanoate diffusion extracellular to periplasm, no gene assigned.
- proton [periplasm] + Isobutyrate, 2-Methylpropanoate [periplasm] <-> proton [cytoplasm] + Isobutyrate, 2-Methylpropanoate [cytoplasm]. Isobutyrate transport via proton symport, periplasmatic, no gene assigned.
- Isovalerate, 3-Methylbutanoate [extracellular] <-> Isovalerate, 3-Methylbutanoate [periplasm]. Isovalerate, 3-Methylbutanoate diffusion extracellular to periplasm, no gene assigned.
- proton [periplasm] + Isovalerate, 3-Methylbutanoate [periplasm] <-> proton [cytoplasm] + Isovalerate, 3-Methylbutanoate [cytoplasm]. Isovalerate transport via proton symport, periplasmatic, no gene assigned.
- D-lactate [extracellular] <-> D-lactate [periplasm]. D-lactate diffusion extracellular to periplasm, no gene assigned.
- proton [periplasm] + D-lactate [periplasm] <-> proton [cytoplasm] + D-lactate [cytoplasm]. D-Lactate Transport via Proton Symport, periplasmatic, no gene assigned.
- L-lactate [extracellular] <-> L-lactate [periplasm]. L-lactate diffusion extracellular to periplasm, no gene assigned.
- proton [periplasm] + L-lactate [periplasm] <-> proton [cytoplasm] + L-lactate [cytoplasm]. L-Lactate Reversible Transport via Proton Symport, periplasmatic, no gene assigned.
- L-cysteate(1-) [extracellular] <-> L-cysteate(1-) [periplasm]. L-cysteate(1-) diffusion extracellular to periplasm, no gene assigned.
- L-cysteate(1-) [periplasm] + ATP [cytoplasm] + Water [cytoplasm] -> L-cysteate(1-) [cytoplasm] + ADP [cytoplasm] + proton [cytoplasm] + hydrogenphosphate [cytoplasm]. L-cysteate transport via ABC system, periplasmatic, no gene assigned.
- L-leucine [extracellular] <-> L-leucine [periplasm]. L-leucine diffusion extracellular to periplasm, no gene assigned.
- ATP [cytoplasm] + Water [cytoplasm] + L-leucine [periplasm] -> ADP [cytoplasm] + proton [cytoplasm] + L-leucine [cytoplasm] + hydrogenphosphate [cytoplasm]. L-leucine transport via ABC system, periplasmatic, no gene assigned.
- proton [periplasm] + L-leucine [periplasm] <-> proton [cytoplasm] + L-leucine [cytoplasm]. L-leucine reversible transport via proton symport, periplasmatic, no gene assigned.
- L-leucine [periplasm] + Sodium [periplasm] -> L-leucine [cytoplasm] + Sodium [cytoplasm]. Transport of L-Leucine via Sodium Symport, periplasmatic, no gene assigned.
- Glycodeoxycholic Acid [extracellular] <-> Glycodeoxycholic Acid [periplasm]. Glycodeoxycholic Acid diffusion extracellular to periplasm, no gene assigned.
- Maltose [extracellular] <-> Maltose [periplasm]. Maltose diffusion extracellular to periplasm, no gene assigned.
- Maltose [periplasm] + Phosphoenolpyruvate [cytoplasm] -> Maltose 6-phosphate [cytoplasm] + Pyruvate [cytoplasm]. maltose transport via PEP:Pyr PTS, periplasmatic, no gene assigned.
- L-malate [extracellular] <-> L-malate [periplasm]. (S)-malate(2-) diffusion extracellular to periplasm, no gene assigned.
- 2 proton [periplasm] + L-malate [periplasm] -> 2 proton [cytoplasm] + L-malate [cytoplasm]. Malate transport via proton symport (2 H), periplasmatic, no gene assigned.
- proton [periplasm] + L-malate [periplasm] <-> proton [cytoplasm] + L-malate [cytoplasm]. L-malate reversible transport via proton symport, periplasmatic, no gene assigned.
- D-Mannose [extracellular] <-> D-Mannose [periplasm]. D-Mannose diffusion extracellular to periplasm, no gene assigned.
- D-Mannose [periplasm] + Phosphoenolpyruvate [cytoplasm] -> D-Mannose 6-phosphate [cytoplasm] + Pyruvate [cytoplasm]. D-mannose transport via PEP:Pyr PTS, periplasmatic, no gene assigned.
- methanol [extracellular] <-> methanol [periplasm]. methanol diffusion extracellular to periplasm, no gene assigned.
- methanol [periplasm] <-> methanol [cytoplasm]. Methanol Diffusion, periplasmatic, no gene assigned.
- L-methionyl-L-alanine [extracellular] <-> L-methionyl-L-alanine [periplasm]. L-methionyl-L-alanine diffusion extracellular to periplasm, no gene assigned.
- ATP [cytoplasm] + Water [cytoplasm] + L-methionyl-L-alanine [periplasm] -> ADP [cytoplasm] + proton [cytoplasm] + L-methionyl-L-alanine [cytoplasm] + hydrogenphosphate [cytoplasm]. L-methionyl-L-alanine transport via ABC system, periplasmatic, no gene assigned.
- L-methionine-R-sulfoxide [extracellular] <-> L-methionine-R-sulfoxide [periplasm]. L-methionine-R-sulfoxide diffusion extracellular to periplasm, no gene assigned.
- ATP [cytoplasm] + Water [cytoplasm] + L-methionine-R-sulfoxide [periplasm] -> ADP [cytoplasm] + proton [cytoplasm] + L-methionine-R-sulfoxide [cytoplasm] + hydrogenphosphate [cytoplasm]. L-methionine R-oxide transport via ABC system, periplasmatic, no gene assigned.
- L-Methionine Sulfoxide [extracellular] <-> L-Methionine Sulfoxide [periplasm]. L-Methionine Sulfoxide diffusion extracellular to periplasm, no gene assigned.
- ATP [cytoplasm] + Water [cytoplasm] + L-Methionine Sulfoxide [periplasm] -> ADP [cytoplasm] + proton [cytoplasm] + L-Methionine Sulfoxide [cytoplasm] + hydrogenphosphate [cytoplasm]. L-methionine S-oxide transport via ABC system, periplasmatic, no gene assigned.
- D-Methionine [extracellular] <-> D-Methionine [periplasm]. D-Methionine diffusion extracellular to periplasm, no gene assigned.
- ATP [cytoplasm] + Water [cytoplasm] + D-Methionine [periplasm] -> ADP [cytoplasm] + proton [cytoplasm] + D-Methionine [cytoplasm] + hydrogenphosphate [cytoplasm]. D-methionine transport via ABC system, periplasmatic, no gene assigned.
- L-methionine [extracellular] <-> L-methionine [periplasm]. L-methionine diffusion extracellular to periplasm, no gene assigned.
- ATP [cytoplasm] + Water [cytoplasm] + L-methionine [periplasm] -> ADP [cytoplasm] + proton [cytoplasm] + L-methionine [cytoplasm] + hydrogenphosphate [cytoplasm]. L-methionine transport via ABC system, periplasmatic, no gene assigned.
- magnesium [extracellular] <-> magnesium [periplasm]. magnesium diffusion extracellular to periplasm, no gene assigned.
- ATP [cytoplasm] + Water [cytoplasm] + magnesium [periplasm] -> ADP [cytoplasm] + proton [cytoplasm] + magnesium [cytoplasm] + hydrogenphosphate [cytoplasm]. magnesium transport via ABC system, periplasmatic, no gene assigned.
- magnesium [cytoplasm] <-> magnesium [periplasm]. magnesium transport in/out via permease (no H+), periplasmatic, no gene assigned.
- Menaquinone 8 [cytoplasm] <-> Menaquinone 8 [periplasm]. Menaquinone Secretion/ Uptake (Menaquinone 8), periplasmatic, no gene assigned.
- Menaquinone 8 [extracellular] <-> Menaquinone 8 [periplasm]. Menaquinone 8 diffusion extracellular to periplasm, no gene assigned.
- Mn2+ [extracellular] <-> Mn2+ [periplasm]. Mn2+ diffusion extracellular to periplasm, no gene assigned.
- proton [periplasm] + Mn2+ [periplasm] -> proton [cytoplasm] + Mn2+ [cytoplasm]. manganese transport in via proton symport, periplasmatic, no gene assigned.
- D-Mannitol [extracellular] <-> D-Mannitol [periplasm]. D-Mannitol diffusion extracellular to periplasm, no gene assigned.
- D-Mannitol [periplasm] + Phosphoenolpyruvate [cytoplasm] -> D-Mannitol 1-phosphate [cytoplasm] + Pyruvate [cytoplasm]. mannitol transport via PEP:Pyr PTS, periplasmatic, no gene assigned.
- 3-(n-Morpholino)Propanesulfonic Acid [extracellular] <-> 3-(n-Morpholino)Propanesulfonic Acid [periplasm]. 3-(n-Morpholino)Propanesulfonic Acid diffusion extracellular to periplasm, no gene assigned.
- ATP [cytoplasm] + Water [cytoplasm] + 3-(n-Morpholino)Propanesulfonic Acid [periplasm] -> ADP [cytoplasm] + proton [cytoplasm] + 3-(n-Morpholino)Propanesulfonic Acid [cytoplasm] + hydrogenphosphate [cytoplasm]. MOPS transport via ABC system, periplasmatic, no gene assigned.
- methanesulfonate [extracellular] <-> methanesulfonate [periplasm]. methanesulfonate diffusion extracellular to periplasm, no gene assigned.
- ATP [cytoplasm] + Water [cytoplasm] + methanesulfonate [periplasm] -> ADP [cytoplasm] + proton [cytoplasm] + methanesulfonate [cytoplasm] + hydrogenphosphate [cytoplasm]. methanesulfonate transport via ABC system (periplasm), periplasmatic, no gene assigned.
- Nitrous oxide [extracellular] <-> Nitrous oxide [periplasm]. Nitrous oxide diffusion extracellular to periplasm, no gene assigned.
- Nitrogen [extracellular] <-> Nitrogen [periplasm]. Nitrogen diffusion extracellular to periplasm, no gene assigned.
- Sodium [extracellular] <-> Sodium [periplasm]. Sodium diffusion extracellular to periplasm, no gene assigned.
- Nicotinate [extracellular] <-> Nicotinate [periplasm]. Nicotinate diffusion extracellular to periplasm, no gene assigned.
- Nicotinate [periplasm] -> Nicotinate [cytoplasm]. Uptake of Nicotinic Acid , periplasmatic, no gene assigned.
- proton [periplasm] + Sodium [cytoplasm] <-> proton [cytoplasm] + Sodium [periplasm]. Sodium Proton Antiporter (H:Na Is 1:1), periplasmatic, no gene assigned.
- Neoprontosil [extracellular] <-> Neoprontosil [periplasm]. Neoprontosil diffusion extracellular to periplasm, no gene assigned.
- proton [periplasm] + Neoprontosil [periplasm] <-> proton [cytoplasm] + Neoprontosil [cytoplasm]. Neoprontosil transport via proton symport, periplasmatic, no gene assigned.
- Ammonium [periplasm] <-> Ammonium [cytoplasm]. Transport of Ammonium ion, periplasmatic, no gene assigned.
- Ammonium [extracellular] <-> Ammonium [periplasm]. Ammonium diffusion extracellular to periplasm, no gene assigned.
- NMN [extracellular] <-> NMN [periplasm]. NMN diffusion extracellular to periplasm, no gene assigned.
- NMN [periplasm] -> NMN [cytoplasm]. NMN permease, periplasmatic, no gene assigned.
- Nitrite [extracellular] <-> Nitrite [periplasm]. Nitrite diffusion extracellular to periplasm, no gene assigned.
- proton [periplasm] + Nitrite [periplasm] <-> proton [cytoplasm] + Nitrite [cytoplasm]. nitrite transport in via proton symport, reversible, periplasmatic, no gene assigned.
- Nitrite [cytoplasm] + Nitrate [periplasm] -> Nitrite [periplasm] + Nitrate [cytoplasm]. nitrate transport in via nitrite antiport, periplasmatic, no gene assigned.
- Nitrate [extracellular] <-> Nitrate [periplasm]. Nitrate diffusion extracellular to periplasm, no gene assigned.
- ATP [cytoplasm] + Water [cytoplasm] + Nitrate [periplasm] -> ADP [cytoplasm] + proton [cytoplasm] + Nitrate [cytoplasm] + hydrogenphosphate [cytoplasm]. nitrate transport via ABC system, periplasmatic (EC 3.6.3.26), no gene assigned.
- proton [periplasm] + Nitrate [periplasm] -> proton [cytoplasm] + Nitrate [cytoplasm]. nitrate transport in via proton symport, periplasmatic, no gene assigned.
- Nitric oxide [extracellular] <-> Nitric oxide [periplasm]. Nitric oxide diffusion extracellular to periplasm, no gene assigned.
- O2 [periplasm] -> O2 [cytoplasm]. O2 transport in via diffusion, periplasmatic, no gene assigned.
- O2 [extracellular] <-> O2 [periplasm]. O2 diffusion extracellular to periplasm, no gene assigned.
- octadecanoate (n-C18:0) [extracellular] <-> octadecanoate (n-C18:0) [periplasm]. octadecanoate (n-C18:0) diffusion extracellular to periplasm, no gene assigned.
- proton [periplasm] + octadecanoate (n-C18:0) [periplasm] -> proton [cytoplasm] + octadecanoate (n-C18:0) [cytoplasm]. Octadecanoate transport via proton symport, periplasmatic, no gene assigned.
- Olsalazine [extracellular] <-> Olsalazine [periplasm]. Olsalazine diffusion extracellular to periplasm, no gene assigned.
- proton [periplasm] + Olsalazine [periplasm] <-> proton [cytoplasm] + Olsalazine [cytoplasm]. Olsalazine transport via proton symport, periplasmatic, no gene assigned.
- oxalate(2-) [cytoplasm] -> oxalate(2-) [periplasm]. Oxalate secretion by diffusion, periplasmatic, no gene assigned.
- oxalate(2-) [extracellular] <-> oxalate(2-) [periplasm]. oxalate(2-) diffusion extracellular to periplasm, no gene assigned.
- Lead [extracellular] <-> Lead [periplasm]. Lead diffusion extracellular to periplasm, no gene assigned.
- ATP [cytoplasm] + Water [cytoplasm] + Lead [cytoplasm] -> ADP [cytoplasm] + proton [cytoplasm] + Lead [periplasm] + hydrogenphosphate [cytoplasm]. Lead (Pb+2) ABC transporter, periplasmatic, no gene assigned.
- Protoheme [extracellular] <-> Protoheme [periplasm]. Protoheme diffusion extracellular to periplasm, no gene assigned.
- ATP [cytoplasm] + Water [cytoplasm] + Protoheme [periplasm] -> ADP [cytoplasm] + proton [cytoplasm] + Protoheme [cytoplasm] + hydrogenphosphate [cytoplasm]. Heme transport via ABC system, periplasmatic, no gene assigned.
- L-phenylalanine [extracellular] <-> L-phenylalanine [periplasm]. L-phenylalanine diffusion extracellular to periplasm, no gene assigned.
- proton [periplasm] + L-phenylalanine [periplasm] <-> proton [cytoplasm] + L-phenylalanine [cytoplasm]. L-phenylalanine reversible transport via proton symport, periplasmatic, no gene assigned.
- Pimelate [extracellular] <-> Pimelate [periplasm]. Pimelate diffusion extracellular to periplasm, no gene assigned.
- Pimelate [periplasm] <-> Pimelate [cytoplasm]. pimelate transport via diffusion, reversible, periplasmatic, no gene assigned.
- ATP [cytoplasm] + Water [cytoplasm] + hydrogenphosphate [periplasm] -> ADP [cytoplasm] + proton [cytoplasm] + 2 hydrogenphosphate [cytoplasm]. phosphate transport via ABC system, periplasmatic, no gene assigned.
- proton [periplasm] + hydrogenphosphate [periplasm] -> proton [cytoplasm] + hydrogenphosphate [cytoplasm]. PIt6b irreversible, periplasmatic, no gene assigned.
- 3 Sodium [periplasm] + hydrogenphosphate [periplasm] -> 3 Sodium [cytoplasm] + hydrogenphosphate [cytoplasm]. PIt7ir, periplasmatic, no gene assigned.
- hydrogenphosphate [extracellular] <-> hydrogenphosphate [periplasm]. hydrogenphosphate diffusion extracellular to periplasm, no gene assigned.
- (R)-Pantothenate [extracellular] <-> (R)-Pantothenate [periplasm]. (R)-Pantothenate diffusion extracellular to periplasm, no gene assigned.
- Sodium [periplasm] + (R)-Pantothenate [periplasm] -> Sodium [cytoplasm] + (R)-Pantothenate [cytoplasm]. Pantothenate sodium symporter, periplasmatic, no gene assigned.
- proton [cytoplasm] + Propionate [cytoplasm] <-> proton [periplasm] + Propionate [periplasm]. Propionate transport via proton symport reversible, periplasmatic, no gene assigned.
- Propionate [extracellular] <-> Propionate [periplasm]. propionate diffusion extracellular to periplasm, no gene assigned.
- proton [cytoplasm] + Diphosphate [cytoplasm] -> proton [periplasm] + Diphosphate [periplasm]. Diphosphate export via proton symport, periplasmatic, no gene assigned.
- Diphosphate [extracellular] <-> Diphosphate [periplasm]. Diphosphate diffusion extracellular to periplasm, no gene assigned.
- Prontosil [extracellular] <-> Prontosil [periplasm]. Prontosil diffusion extracellular to periplasm, no gene assigned.
- proton [periplasm] + Prontosil [periplasm] <-> proton [cytoplasm] + Prontosil [cytoplasm]. Prontosil transport via proton symport, periplasmatic, no gene assigned.
- L-proline [extracellular] <-> L-proline [periplasm]. L-proline diffusion extracellular to periplasm, no gene assigned.
- L-proline [periplasm] <-> L-proline [cytoplasm]. Transport of Proline via Pat4, periplasmatic, no gene assigned.
- ATP [cytoplasm] + Water [cytoplasm] + L-proline [periplasm] -> ADP [cytoplasm] + proton [cytoplasm] + hydrogenphosphate [cytoplasm] + L-proline [cytoplasm]. L-proline transport via ABC system, periplasmatic, no gene assigned.
- proton [periplasm] + L-proline [periplasm] -> proton [cytoplasm] + L-proline [cytoplasm]. L proline transport in via proton symport, periplasmatic, no gene assigned.
- Sodium [periplasm] + L-proline [periplasm] -> Sodium [cytoplasm] + L-proline [cytoplasm]. Na+/Proline-L Symporter, periplasmatic, no gene assigned.
- Putrescine [extracellular] <-> Putrescine [periplasm]. Putrescine diffusion extracellular to periplasm, no gene assigned.
- ATP [cytoplasm] + Water [cytoplasm] + Putrescine [periplasm] -> ADP [cytoplasm] + proton [cytoplasm] + hydrogenphosphate [cytoplasm] + Putrescine [cytoplasm]. Putrescine-ABC transport, periplasmatic (EC 3.6.3.31), no gene assigned.
- proton [periplasm] + Putrescine [periplasm] <-> proton [cytoplasm] + Putrescine [cytoplasm]. putrescine transport in via proton symport, periplasmatic, no gene assigned.
- Pyruvate [extracellular] <-> Pyruvate [periplasm]. pyruvate diffusion extracellular to periplasm, no gene assigned.
- R406 [extracellular] <-> R406 [periplasm]. R406 diffusion extracellular to periplasm, no gene assigned.
- R788 (Fostamatinib) [extracellular] <-> R788 (Fostamatinib) [periplasm]. R788 (Fostamatinib) diffusion extracellular to periplasm, no gene assigned.
- D-ribose [extracellular] <-> D-ribose [periplasm]. D-ribose diffusion extracellular to periplasm, no gene assigned.
- ATP [cytoplasm] + Water [cytoplasm] + D-ribose [periplasm] -> ADP [cytoplasm] + proton [cytoplasm] + hydrogenphosphate [cytoplasm] + D-ribose [cytoplasm]. D-ribose transport via ABC system, periplasmatic (EC 3.6.3.17), no gene assigned.
- ATP [cytoplasm] + Water [cytoplasm] + D-ribose [cytoplasm] -> ADP [cytoplasm] + proton [cytoplasm] + hydrogenphosphate [cytoplasm] + D-ribose [periplasm]. D-ribose transport out via ABC system, periplasmatic, no gene assigned.
- Salicin [extracellular] <-> Salicin [periplasm]. Salicin diffusion extracellular to periplasm, no gene assigned.
- Phosphoenolpyruvate [cytoplasm] + Salicin [periplasm] -> Pyruvate [cytoplasm] + Salicin 6-phosphate [cytoplasm]. salicin transport via PEP:Pyr PTS, periplasmatic, no gene assigned.
- Sulfanilamide [extracellular] <-> Sulfanilamide [periplasm]. Sulfanilamide diffusion extracellular to periplasm, no gene assigned.
- proton [periplasm] + Sulfanilamide [periplasm] <-> proton [cytoplasm] + Sulfanilamide [cytoplasm]. Sulfanilamide transport via proton symport, periplasmatic, no gene assigned.
- D-glucitol [extracellular] <-> D-glucitol [periplasm]. D-glucitol diffusion extracellular to periplasm, no gene assigned.
- Phosphoenolpyruvate [cytoplasm] + D-glucitol [periplasm] -> Pyruvate [cytoplasm] + D-Sorbitol 6-phosphate [cytoplasm]. D sorbitol transport via PEPPyr PTS, periplasmatic, no gene assigned.
- L-serine [extracellular] <-> L-serine [periplasm]. L-serine diffusion extracellular to periplasm, no gene assigned.
- proton [periplasm] + L-serine [periplasm] -> proton [cytoplasm] + L-serine [cytoplasm]. Major Facilitator (Mfs) Tcdb:2.A.18.8.1, periplasmatic, no gene assigned.
- sulfate [extracellular] <-> sulfate [periplasm]. sulfate diffusion extracellular to periplasm, no gene assigned.
- proton [periplasm] + sulfate [periplasm] <-> proton [cytoplasm] + sulfate [cytoplasm]. sulfate transport in via proton symport, periplasmatic, no gene assigned.
- ATP [cytoplasm] + Water [cytoplasm] + sulfate [periplasm] -> ADP [cytoplasm] + proton [cytoplasm] + hydrogenphosphate [cytoplasm] + sulfate [cytoplasm]. sulfate transport via ABC system, periplasmatic (EC 3.6.3.25), no gene assigned.
- Spermidine [extracellular] <-> Spermidine [periplasm]. Spermidine diffusion extracellular to periplasm, no gene assigned.
- ATP [cytoplasm] + Water [cytoplasm] + Spermidine [periplasm] -> ADP [cytoplasm] + proton [cytoplasm] + hydrogenphosphate [cytoplasm] + Spermidine [cytoplasm]. spermidine transport via ABC system, periplasmatic (EC 3.6.3.31), no gene assigned.
- Sulfasalazine [extracellular] <-> Sulfasalazine [periplasm]. Sulfasalazine diffusion extracellular to periplasm, no gene assigned.
- proton [periplasm] + Sulfasalazine [periplasm] <-> proton [cytoplasm] + Sulfasalazine [cytoplasm]. Sulfasalazine transport via proton symport, periplasmatic, no gene assigned.
- Succinate [extracellular] <-> Succinate [periplasm]. Succinate diffusion extracellular to periplasm, no gene assigned.
- 2 proton [periplasm] + Succinate [periplasm] -> 2 proton [cytoplasm] + Succinate [cytoplasm]. succinate transport via proton symport (2 H), periplasmatic, no gene assigned.
- Succinate [cytoplasm] <-> Succinate [periplasm]. Succinate transport via diffusion, periplasmatic, no gene assigned.
- Sucrose [extracellular] <-> Sucrose [periplasm]. Sucrose diffusion extracellular to periplasm, no gene assigned.
- Phosphoenolpyruvate [cytoplasm] + Sucrose [periplasm] -> Pyruvate [cytoplasm] + Sucrose 6-phosphate [cytoplasm]. sucrose transport via PEP:Pyr PTS, periplasmatic, no gene assigned.
- sulfoacetate [extracellular] <-> sulfoacetate [periplasm]. sulfoacetate diffusion extracellular to periplasm, no gene assigned.
- ATP [cytoplasm] + Water [cytoplasm] + sulfoacetate [periplasm] -> ADP [cytoplasm] + proton [cytoplasm] + hydrogenphosphate [cytoplasm] + sulfoacetate [cytoplasm]. sulfoacetate transport via ABC system, periplasmatic, no gene assigned.
- Sulfapyridine [extracellular] <-> Sulfapyridine [periplasm]. Sulfapyridine diffusion extracellular to periplasm, no gene assigned.
- proton [periplasm] + Sulfapyridine [periplasm] <-> proton [cytoplasm] + Sulfapyridine [cytoplasm]. Sulfapyridine transport via proton symport, periplasmatic, no gene assigned.
- 1,2,4-Triaminobenzene [extracellular] <-> 1,2,4-Triaminobenzene [periplasm]. 1,2,4-Triaminobenzene diffusion extracellular to periplasm, no gene assigned.
- proton [periplasm] + 1,2,4-Triaminobenzene [periplasm] <-> proton [cytoplasm] + 1,2,4-Triaminobenzene [cytoplasm]. 1 2 4-Triaminobenzene transport via proton symport, periplasmatic, no gene assigned.
- Taurine [extracellular] <-> Taurine [periplasm]. Taurine diffusion extracellular to periplasm, no gene assigned.
- ATP [cytoplasm] + Water [cytoplasm] + Taurine [periplasm] -> ADP [cytoplasm] + proton [cytoplasm] + hydrogenphosphate [cytoplasm] + Taurine [cytoplasm]. taurine transport via ABC system, periplasmatic (EC 3.6.3.36), no gene assigned.
- taurocholate [extracellular] <-> taurocholate [periplasm]. Taurocholate diffusion extracellular to periplasm, no gene assigned.
- taurochenodeoxycholate [extracellular] <-> taurochenodeoxycholate [periplasm]. taurochenodeoxycholate diffusion extracellular to periplasm, no gene assigned.
- Taurodeoxycholic acid [extracellular] <-> Taurodeoxycholic acid [periplasm]. Taurodeoxycholic acid diffusion extracellular to periplasm, no gene assigned.
- Thiamin [extracellular] <-> Thiamin [periplasm]. Thiamin diffusion extracellular to periplasm, no gene assigned.
- ATP [cytoplasm] + Water [cytoplasm] + Thiamin [periplasm] -> ADP [cytoplasm] + proton [cytoplasm] + hydrogenphosphate [cytoplasm] + Thiamin [cytoplasm]. thiamine transport via ABC system, periplasmatic, no gene assigned.
- proton [periplasm] + Toluene [periplasm] <-> proton [cytoplasm] + Toluene [cytoplasm]. Toluene transport via proton symport, periplasmatic, no gene assigned.
- Trimethylamine N-oxide [extracellular] <-> Trimethylamine N-oxide [periplasm]. Trimethylamine N-oxide diffusion extracellular to periplasm, no gene assigned.
- trimethylamine [extracellular] <-> trimethylamine [periplasm]. trimethylamine diffusion extracellular to periplasm, no gene assigned.
- proton [periplasm] + trimethylamine [periplasm] <-> proton [cytoplasm] + trimethylamine [cytoplasm]. Trimethylamine transport via proton symport, reversible, periplasmatic, no gene assigned.
- Trehalose [extracellular] <-> Trehalose [periplasm]. Trehalose diffusion extracellular to periplasm, no gene assigned.
- Phosphoenolpyruvate [cytoplasm] + Trehalose [periplasm] -> Pyruvate [cytoplasm] + alpha,alpha-Trehalose 6-phosphate [cytoplasm]. trehalose transport via PEP:Pyr PTS, periplasmatic (EC 2.7.1.69), no gene assigned.
- L-tryptophan [extracellular] <-> L-tryptophan [periplasm]. L-tryptophan diffusion extracellular to periplasm, no gene assigned.
- proton [periplasm] + L-tryptophan [periplasm] <-> proton [cytoplasm] + L-tryptophan [cytoplasm]. L-tryptophan reversible transport via proton symport, periplasmatic, no gene assigned.
- thiosulfate(2-) [extracellular] <-> thiosulfate(2-) [periplasm]. thiosulfate(2-) diffusion extracellular to periplasm, no gene assigned.
- ATP [cytoplasm] + Water [cytoplasm] + thiosulfate(2-) [periplasm] -> ADP [cytoplasm] + proton [cytoplasm] + hydrogenphosphate [cytoplasm] + thiosulfate(2-) [cytoplasm]. thiosulfate transport via ABC system, periplasmatic (EC 3.6.3.25), no gene assigned.
- tetradecanoate (n-C14:0) [extracellular] <-> tetradecanoate (n-C14:0) [periplasm]. tetradecanoate (n-C14:0) diffusion extracellular to periplasm, no gene assigned.
- proton [periplasm] + tetradecanoate (n-C14:0) [periplasm] -> proton [cytoplasm] + tetradecanoate (n-C14:0) [cytoplasm]. Tetradecanoate transport via proton symport, periplasmatic, no gene assigned.
- L-tyrosine [extracellular] <-> L-tyrosine [periplasm]. L-tyrosine diffusion extracellular to periplasm, no gene assigned.
- proton [periplasm] + L-tyrosine [periplasm] <-> proton [cytoplasm] + L-tyrosine [cytoplasm]. L-tyrosine reversible transport via proton symport, periplasmatic, no gene assigned.
- uracil [extracellular] <-> uracil [periplasm]. uracil diffusion extracellular to periplasm, no gene assigned.
- proton [periplasm] + uracil [periplasm] -> proton [cytoplasm] + uracil [cytoplasm]. uracil transport in via proton symport, periplasmatic, no gene assigned.
- Urea [extracellular] <-> Urea [periplasm]. Urea diffusion extracellular to periplasm, no gene assigned.
- Urea [periplasm] <-> Urea [cytoplasm]. Urea Transport via Facilitate Diffusion, periplasmatic, no gene assigned.
- L-valine [extracellular] <-> L-valine [periplasm]. L-valine diffusion extracellular to periplasm, no gene assigned.
- ATP [cytoplasm] + Water [cytoplasm] + L-valine [periplasm] -> ADP [cytoplasm] + proton [cytoplasm] + hydrogenphosphate [cytoplasm] + L-valine [cytoplasm]. L-valine transport via ABC system, periplasmatic, no gene assigned.
- proton [periplasm] + L-valine [periplasm] <-> proton [cytoplasm] + L-valine [cytoplasm]. L-valine reversible transport via proton symport, periplasmatic, no gene assigned.
- Sodium [periplasm] + L-valine [periplasm] -> Sodium [cytoplasm] + L-valine [cytoplasm]. L-Valine Transport in via Sodium Symport, periplasmatic, no gene assigned.
- Xanthine [extracellular] <-> Xanthine [periplasm]. Xanthine diffusion extracellular to periplasm, no gene assigned.
- proton [periplasm] + Xanthine [periplasm] -> proton [cytoplasm] + Xanthine [cytoplasm]. xanthine transport in via proton symport, periplasmatic, no gene assigned.

Subsystem: Transport, periplasmatic